Lactobacillus curvatus strain KG6 (Tjmoutinho/Lactobacillus): D-Glutamine and D-glutamate metabolism
Organism: Latilactobacillus curvatus
3 reactions and 2 genes.
The model file names no subsystems; reactions are grouped by the subsystem or pathway that their identifiers have in BiGG, VMH, KEGG or MetaCyc, so a group may be only a fragment of its pathway.

1. glutamate racemase, EC 5.1.1.3
   L-Glutamate <-> D-Glutamate  (cytosol)
   Genes: 28038__SBML_DOT0SBML_DOT__peg_._1742

2. UDP-N-acetylmuramoyl-L-alanine:D-glutamate ligase(ADP-forming), EC 6.3.2.9
   ATP + D-Glutamate + UDP-N-acetylmuramoyl-L-alanine -> ADP + Phosphate + H+ + UDP-N-acetylmuramoyl-L-alanyl-D-glutamate  (cytosol)
   Genes: 28038__SBML_DOT0SBML_DOT__peg_._758

3. UDP-N-acetylmuramate:L-alanine ligase (ADP-forming), EC 6.3.2.8
   ATP + L-Alanine + UDP-MurNAc -> ADP + Phosphate + H+ + UDP-N-acetylmuramoyl-L-alanine  (cytosol)